Lactobacillus paracasei strain 525_LPAR (Tjmoutinho/Lactobacillus): Nicotinate and nicotinamide metabolism
Organism: Lacticaseibacillus paracasei
10 reactions and 10 genes.
The model file names no subsystems; reactions are grouped by the subsystem or pathway that their identifiers have in BiGG, VMH, KEGG or MetaCyc, so a group may be only a fragment of its pathway.

1. N-Ribosylnicotinamide:orthophosphate ribosyltransferase, EC 2.4.2.1
   Phosphate + N-Ribosylnicotinamide <-> H+ + Nicotinamide + Ribose 1-phosphate  (cytosol)
   Genes: 1597_._26_._peg_._2325

2. Nicotinamide amidohydrolase, EC 3.5.1.19, 3.5.1.4
   H2O + Nicotinamide -> NH3 + Niacin  (cytosol)
   Genes: 1597_._26_._peg_._1557

3. Nicotinate D-ribonucleoside:orthophosphate ribosyltransferase, EC 2.4.2.1
   Phosphate + Nicotinate D-ribonucleoside <-> H+ + Niacin + Ribose 1-phosphate  (cytosol)
   Genes: 1597_._26_._peg_._2325

4. Nicotinate D-ribonucleotide:diphosphate phosphoribosyltransferase, EC 2.4.2.11
   PPi + Nicotinate ribonucleotide <-> PRPP + Niacin  (cytosol)
   Genes: 1597_._26_._peg_._1103 or 1597_._26_._peg_._1558 or 1597_._26_._peg_._2603

5. Nicotinate-nucleotide:pyrophosphate phosphoribosyltransferase (carboxylating), EC 2.4.2.19
   H+ + PRPP + Quinolinate -> CO2 + PPi + Nicotinate ribonucleotide  (cytosol)
   Genes: 1597_._26_._peg_._1139

6. ATP:nicotinamide-nucleotide adenylyltransferase, EC 2.7.7.1, 2.7.7.18
   ATP + Nicotinate ribonucleotide <-> PPi + Deamido-NAD  (cytosol)
   Genes: 1597_._26_._peg_._2803 or 1597_._26_._peg_._2803

7. deamido-NAD+:ammonia ligase (AMP-forming), EC 6.3.1.5, 6.3.5.1
   ATP + NH3 + Deamido-NAD -> NAD + PPi + AMP + 2 H+  (cytosol)
   Genes: 1597_._26_._peg_._1105

8. ATP:N-ribosylnicotinamide 5'-phosphotransferase, EC 2.7.1.22
   ATP + N-Ribosylnicotinamide <-> ADP + H+ + Nicotinamide ribonucleotide  (cytosol)
   Genes: 1597_._26_._peg_._1995

9. ATP:nicotinamide-nucleotide adenylyltransferase, EC 2.7.7.1, 2.7.7.18
   ATP + Nicotinamide ribonucleotide <-> NAD + PPi  (cytosol)
   Genes: 1597_._26_._peg_._2803

10. ATP:NAD+ 2'-phosphotransferase, EC 2.7.1.23
   ATP + NAD <-> NADP + ADP + H+  (cytosol)
   Genes: 1597_._26_._peg_._2972